Vitamin A metabolism in Vibrio mimicus SX 4
Subsystem of AGORA2 Vibrio mimicus SX 4, a genome-scale metabolic model of Vibrio mimicus SX 4, version 2.01. It holds 4 reactions and 8 genes.

1. Retinol Dehydrogenase (All-Trans), EC 1.1.1.1, 1.1.1.105
   NAD+ + All-trans-Retinol <=> H+ + NADH + All-trans-Retinal  (cytosol)
   Genes: SX4_RS17065 or WP_000486148.1 or SX4_RS01240 or yiaY [WP_000199488.1] or WP_000383608.1

2. Retinol Isomerase (11-Cis), EC 5.2.1.7
   All-trans-Retinol <=> 11-cis-retinol  (cytosol)
   Genes: WP_001254170.1

3. Long-Chain-Alcohol O-Fatty-Acyltransferase, EC 2.3.1.75, 2.3.1.76, 2.3.1.135
   Palmitoyl-CoA (n-C16:0CoA) + 11-cis-retinol <=> 11-Cis-Retinyl-Palmitate + CoA  (cytosol)
   Genes: WP_000091714.1 or SX4_RS13675

4. Acyl-CoA:retinol O-acyltransferase
   Acyl coenzyme A + All-trans-Retinol <=> Retinyl Ester + CoA + H+  (cytosol)
   Genes: WP_000091714.1 or SX4_RS13675